Fatty acid metabolism - Stutzerimonas stutzeri RCH2
KEGG pathway psh01212
Organism: Stutzerimonas stutzeri RCH2 (Prokaryotes > Bacteria > other Gammaproteobacteria > Stutzerimonas)
Genes are placed on KEGG's reference pathway by orthology. The organism may not use every step.
Class: Pathway map

Fatty acid biosynthesis, elongation (module M00083, complete in this genome):
(1) Acetyl-[acyl-carrier protein] + Malonyl-[acyl-carrier protein] => Acetoacetyl-[acp]. Acetyl-[acyl-carrier protein] + Malonyl-[acyl-carrier protein] <=> Acetoacetyl-[acp] + CO2 + Acyl-carrier protein (R04355, EC 2.3.1.179, 2.3.1.41). Catalysed by 3-oxoacyl-[acyl-carrier-protein] synthase I: Psest_2473, Psest_3701; 3-oxoacyl-[acyl-carrier-protein] synthase II: Psest_1690, Psest_3704.
(2) Acetoacetyl-[acp] => (3R)-3-Hydroxybutanoyl-[acyl-carrier protein]. (3R)-3-Hydroxybutanoyl-[acyl-carrier protein] + NADP+ <=> Acetoacetyl-[acp] + NADPH + H+ (R04533, EC 1.1.1.100). Catalysed by 3-oxoacyl-[acyl-carrier protein] reductase: Psest_1147, Psest_1688, Psest_2358, Psest_3703.
(3) (3R)-3-Hydroxybutanoyl-[acyl-carrier protein] => But-2-enoyl-[acyl-carrier protein]. (3R)-3-Hydroxybutanoyl-[acyl-carrier protein] <=> But-2-enoyl-[acyl-carrier protein] + H2O (R04428, EC 4.2.1.59). Catalysed by 3-hydroxyacyl-[acyl-carrier protein] dehydratase / trans-2-decenoyl-[acyl-carrier protein] isomerase: Psest_2472; 3-hydroxyacyl-[acyl-carrier-protein] dehydratase: Psest_2831.
(4) But-2-enoyl-[acyl-carrier protein] => Butyryl-[acp]. Butyryl-[acp] + NAD+ <=> But-2-enoyl-[acyl-carrier protein] + NADH + H+ (R04429, EC 1.3.1.9). Catalysed by enoyl-[acyl-carrier protein] reductase I: Psest_2063. Alternatively: Butyryl-[acp] + NADP+ <=> But-2-enoyl-[acyl-carrier protein] + NADPH + H+ (R04430, EC 1.3.1.10). Catalysed by enoyl-[acyl-carrier protein] reductase I: Psest_2063.
(5) Butyryl-[acp] + Malonyl-[acyl-carrier protein] => 3-Oxohexanoyl-[acp]. Butyryl-[acp] + Malonyl-[acyl-carrier protein] <=> 3-Oxohexanoyl-[acp] + CO2 + Acyl-carrier protein (R04952, EC 2.3.1.179, 2.3.1.41). Catalysed by 3-oxoacyl-[acyl-carrier-protein] synthase I: Psest_2473, Psest_3701; 3-oxoacyl-[acyl-carrier-protein] synthase II: Psest_1690, Psest_3704.
(6) 3-Oxohexanoyl-[acp] => (3R)-3-Hydroxyhexanoyl-[acyl-carrier protein]. (3R)-3-Hydroxyhexanoyl-[acyl-carrier protein] + NADP+ <=> 3-Oxohexanoyl-[acp] + NADPH + H+ (R04953, EC 1.1.1.100). Catalysed by 3-oxoacyl-[acyl-carrier protein] reductase: Psest_1147, Psest_1688, Psest_2358, Psest_3703.
(7) (3R)-3-Hydroxyhexanoyl-[acyl-carrier protein] => trans-Hex-2-enoyl-[acp]. (3R)-3-Hydroxyhexanoyl-[acyl-carrier protein] <=> trans-Hex-2-enoyl-[acp] + H2O (R04954, EC 4.2.1.59). Catalysed by 3-hydroxyacyl-[acyl-carrier protein] dehydratase / trans-2-decenoyl-[acyl-carrier protein] isomerase: Psest_2472; 3-hydroxyacyl-[acyl-carrier-protein] dehydratase: Psest_2831.
(8) trans-Hex-2-enoyl-[acp] => Hexanoyl-[acp]. Hexanoyl-[acp] + NAD+ <=> trans-Hex-2-enoyl-[acp] + NADH + H+ (R04955, EC 1.3.1.9). Catalysed by enoyl-[acyl-carrier protein] reductase I: Psest_2063. Alternatively: Hexanoyl-[acp] + NADP+ <=> trans-Hex-2-enoyl-[acp] + NADPH + H+ (R04956, EC 1.3.1.10). Catalysed by enoyl-[acyl-carrier protein] reductase I: Psest_2063.
(9) Hexanoyl-[acp] + Malonyl-[acyl-carrier protein] => 3-Oxooctanoyl-[acp]. Hexanoyl-[acp] + Malonyl-[acyl-carrier protein] <=> 3-Oxooctanoyl-[acp] + CO2 + Acyl-carrier protein (R04957, EC 2.3.1.179, 2.3.1.41). Catalysed by 3-oxoacyl-[acyl-carrier-protein] synthase I: Psest_2473, Psest_3701; 3-oxoacyl-[acyl-carrier-protein] synthase II: Psest_1690, Psest_3704.
(10) 3-Oxooctanoyl-[acp] => (3R)-3-Hydroxyoctanoyl-[acyl-carrier protein]. (3R)-3-Hydroxyoctanoyl-[acyl-carrier protein] + NADP+ <=> 3-Oxooctanoyl-[acp] + NADPH + H+ (R04536, EC 1.1.1.100). Catalysed by 3-oxoacyl-[acyl-carrier protein] reductase: Psest_1147, Psest_1688, Psest_2358, Psest_3703.
(11) (3R)-3-Hydroxyoctanoyl-[acyl-carrier protein] => trans-Oct-2-enoyl-[acp]. (3R)-3-Hydroxyoctanoyl-[acyl-carrier protein] <=> trans-Oct-2-enoyl-[acp] + H2O (R04537, EC 4.2.1.59). Catalysed by 3-hydroxyacyl-[acyl-carrier protein] dehydratase / trans-2-decenoyl-[acyl-carrier protein] isomerase: Psest_2472; 3-hydroxyacyl-[acyl-carrier-protein] dehydratase: Psest_2831.
(12) trans-Oct-2-enoyl-[acp] => Octanoyl-[acp]. Octanoyl-[acp] + NAD+ <=> trans-Oct-2-enoyl-[acp] + NADH + H+ (R04958, EC 1.3.1.9). Catalysed by enoyl-[acyl-carrier protein] reductase I: Psest_2063. Alternatively: Octanoyl-[acp] + NADP+ <=> trans-Oct-2-enoyl-[acp] + NADPH + H+ (R04959, EC 1.3.1.10). Catalysed by enoyl-[acyl-carrier protein] reductase I: Psest_2063.
(13) Octanoyl-[acp] + Malonyl-[acyl-carrier protein] => 3-Oxodecanoyl-[acp]. Octanoyl-[acp] + Malonyl-[acyl-carrier protein] <=> 3-Oxodecanoyl-[acp] + CO2 + Acyl-carrier protein (R04960, EC 2.3.1.179, 2.3.1.41). Catalysed by 3-oxoacyl-[acyl-carrier-protein] synthase I: Psest_2473, Psest_3701; 3-oxoacyl-[acyl-carrier-protein] synthase II: Psest_1690, Psest_3704.
(14) 3-Oxodecanoyl-[acp] => (3R)-3-Hydroxydecanoyl-[acyl-carrier protein]. (3R)-3-Hydroxydecanoyl-[acyl-carrier protein] + NADP+ <=> 3-Oxodecanoyl-[acp] + NADPH (R04534, EC 1.1.1.100). Catalysed by 3-oxoacyl-[acyl-carrier protein] reductase: Psest_1147, Psest_1688, Psest_2358, Psest_3703.
(15) (3R)-3-Hydroxydecanoyl-[acyl-carrier protein] => trans-Dec-2-enoyl-[acp]. (3R)-3-Hydroxydecanoyl-[acyl-carrier protein] <=> trans-Dec-2-enoyl-[acp] + H2O (R04535, EC 4.2.1.59). Catalysed by 3-hydroxyacyl-[acyl-carrier protein] dehydratase / trans-2-decenoyl-[acyl-carrier protein] isomerase: Psest_2472; 3-hydroxyacyl-[acyl-carrier-protein] dehydratase: Psest_2831.
(16) trans-Dec-2-enoyl-[acp] => Decanoyl-[acp]. Decanoyl-[acp] + NAD+ <=> trans-Dec-2-enoyl-[acp] + NADH + H+ (R04961, EC 1.3.1.9). Catalysed by enoyl-[acyl-carrier protein] reductase I: Psest_2063. Alternatively: Decanoyl-[acp] + NADP+ <=> trans-Dec-2-enoyl-[acp] + NADPH + H+ (R04962, EC 1.3.1.10). Catalysed by enoyl-[acyl-carrier protein] reductase I: Psest_2063.
(17) Decanoyl-[acp] + Malonyl-[acyl-carrier protein] => 3-Oxododecanoyl-[acp]. Decanoyl-[acp] + Malonyl-[acyl-carrier protein] <=> 3-Oxododecanoyl-[acp] + CO2 + Acyl-carrier protein (R04963, EC 2.3.1.179, 2.3.1.41). Catalysed by 3-oxoacyl-[acyl-carrier-protein] synthase I: Psest_2473, Psest_3701; 3-oxoacyl-[acyl-carrier-protein] synthase II: Psest_1690, Psest_3704.
(18) 3-Oxododecanoyl-[acp] => (3R)-3-Hydroxydodecanoyl-[acyl-carrier protein]. (3R)-3-Hydroxydodecanoyl-[acyl-carrier protein] + NADP+ <=> 3-Oxododecanoyl-[acp] + NADPH + H+ (R04964, EC 1.1.1.100). Catalysed by 3-oxoacyl-[acyl-carrier protein] reductase: Psest_1147, Psest_1688, Psest_2358, Psest_3703.
(19) (3R)-3-Hydroxydodecanoyl-[acyl-carrier protein] => trans-Dodec-2-enoyl-[acp]. (3R)-3-Hydroxydodecanoyl-[acyl-carrier protein] <=> trans-Dodec-2-enoyl-[acp] + H2O (R04965, EC 4.2.1.59). Catalysed by 3-hydroxyacyl-[acyl-carrier protein] dehydratase / trans-2-decenoyl-[acyl-carrier protein] isomerase: Psest_2472; 3-hydroxyacyl-[acyl-carrier-protein] dehydratase: Psest_2831.
(20) trans-Dodec-2-enoyl-[acp] => Dodecanoyl-[acyl-carrier protein]. Dodecanoyl-[acyl-carrier protein] + NAD+ <=> trans-Dodec-2-enoyl-[acp] + NADH + H+ (R04724, EC 1.3.1.9). Catalysed by enoyl-[acyl-carrier protein] reductase I: Psest_2063. Alternatively: Dodecanoyl-[acyl-carrier protein] + NADP+ <=> trans-Dodec-2-enoyl-[acp] + NADPH + H+ (R04725, EC 1.3.1.10). Catalysed by enoyl-[acyl-carrier protein] reductase I: Psest_2063.
(21) Dodecanoyl-[acyl-carrier protein] + Malonyl-[acyl-carrier protein] => 3-Oxotetradecanoyl-[acp]. Dodecanoyl-[acyl-carrier protein] + Malonyl-[acyl-carrier protein] <=> 3-Oxotetradecanoyl-[acp] + CO2 + Acyl-carrier protein (R04726, EC 2.3.1.179, 2.3.1.41). Catalysed by 3-oxoacyl-[acyl-carrier-protein] synthase I: Psest_2473, Psest_3701; 3-oxoacyl-[acyl-carrier-protein] synthase II: Psest_1690, Psest_3704.
(22) 3-Oxotetradecanoyl-[acp] => (3R)-3-Hydroxytetradecanoyl-[acyl-carrier protein]. (3R)-3-Hydroxytetradecanoyl-[acyl-carrier protein] + NADP+ <=> 3-Oxotetradecanoyl-[acp] + NADPH + H+ (R04566, EC 1.1.1.100). Catalysed by 3-oxoacyl-[acyl-carrier protein] reductase: Psest_1147, Psest_1688, Psest_2358, Psest_3703.
(23) (3R)-3-Hydroxytetradecanoyl-[acyl-carrier protein] => trans-Tetradec-2-enoyl-[acp]. (3R)-3-Hydroxytetradecanoyl-[acyl-carrier protein] <=> trans-Tetradec-2-enoyl-[acp] + H2O (R04568, EC 4.2.1.59). Catalysed by 3-hydroxyacyl-[acyl-carrier protein] dehydratase / trans-2-decenoyl-[acyl-carrier protein] isomerase: Psest_2472; 3-hydroxyacyl-[acyl-carrier-protein] dehydratase: Psest_2831.
(24) trans-Tetradec-2-enoyl-[acp] => Tetradecanoyl-[acp]. Tetradecanoyl-[acp] + NAD+ <=> trans-Tetradec-2-enoyl-[acp] + NADH + H+ (R04966, EC 1.3.1.9). Catalysed by enoyl-[acyl-carrier protein] reductase I: Psest_2063. Alternatively: Tetradecanoyl-[acp] + NADP+ <=> trans-Tetradec-2-enoyl-[acp] + NADPH + H+ (R04967, EC 1.3.1.10). Catalysed by enoyl-[acyl-carrier protein] reductase I: Psest_2063.
(25) Tetradecanoyl-[acp] + Malonyl-[acyl-carrier protein] => 3-Oxohexadecanoyl-[acp]. Tetradecanoyl-[acp] + Malonyl-[acyl-carrier protein] <=> 3-Oxohexadecanoyl-[acp] + CO2 + Acyl-carrier protein (R04968, EC 2.3.1.179, 2.3.1.41). Catalysed by 3-oxoacyl-[acyl-carrier-protein] synthase I: Psest_2473, Psest_3701; 3-oxoacyl-[acyl-carrier-protein] synthase II: Psest_1690, Psest_3704.
(26) 3-Oxohexadecanoyl-[acp] => (3R)-3-Hydroxypalmitoyl-[acyl-carrier protein]. (3R)-3-Hydroxypalmitoyl-[acyl-carrier protein] + NADP+ <=> 3-Oxohexadecanoyl-[acp] + NADPH + H+ (R04543, EC 1.1.1.100). Catalysed by 3-oxoacyl-[acyl-carrier protein] reductase: Psest_1147, Psest_1688, Psest_2358, Psest_3703.
(27) (3R)-3-Hydroxypalmitoyl-[acyl-carrier protein] => trans-Hexadec-2-enoyl-[acp]. (3R)-3-Hydroxypalmitoyl-[acyl-carrier protein] <=> trans-Hexadec-2-enoyl-[acp] + H2O (R04544, EC 4.2.1.59). Catalysed by 3-hydroxyacyl-[acyl-carrier protein] dehydratase / trans-2-decenoyl-[acyl-carrier protein] isomerase: Psest_2472; 3-hydroxyacyl-[acyl-carrier-protein] dehydratase: Psest_2831.
(28) trans-Hexadec-2-enoyl-[acp] => Hexadecanoyl-[acp]. Hexadecanoyl-[acp] + NAD+ <=> trans-Hexadec-2-enoyl-[acp] + NADH + H+ (R04969, EC 1.3.1.9). Catalysed by enoyl-[acyl-carrier protein] reductase I: Psest_2063. Alternatively: Hexadecanoyl-[acp] + NADP+ <=> trans-Hexadec-2-enoyl-[acp] + NADPH + H+ (R04970, EC 1.3.1.10). Catalysed by enoyl-[acyl-carrier protein] reductase I: Psest_2063.

beta-Oxidation (module M00087, complete in this genome):
(1) Palmitoyl-CoA => trans-Hexadec-2-enoyl-CoA. Palmitoyl-CoA + FAD <=> trans-Hexadec-2-enoyl-CoA + FADH2 (R01279, EC 1.3.8.7, 1.3.8.8, 1.3.99.-). Catalysed by acyl-CoA dehydrogenase: Psest_0791, Psest_2128, Psest_2669; long-chain-acyl-CoA dehydrogenase: Psest_2475; acyl-CoA dehydrogenase: Psest_2728.
(2) trans-Hexadec-2-enoyl-CoA <=> (S)-3-Hydroxyhexadecanoyl-CoA. (S)-3-Hydroxyhexadecanoyl-CoA <=> trans-Hexadec-2-enoyl-CoA + H2O (R04738, EC 4.2.1.17). Catalysed by enoyl-CoA hydratase: Psest_2437; 3-hydroxyacyl-CoA dehydrogenase / enoyl-CoA hydratase / 3-hydroxybutyryl-CoA epimerase / enoyl-CoA isomerase: Psest_2654.
(3) (S)-3-Hydroxyhexadecanoyl-CoA <=> 3-Oxopalmitoyl-CoA. (S)-3-Hydroxyhexadecanoyl-CoA + NAD+ <=> 3-Oxopalmitoyl-CoA + NADH + H+ (R04737, EC 1.1.1.35). Catalysed by 3-hydroxyacyl-CoA dehydrogenase / enoyl-CoA hydratase / 3-hydroxybutyryl-CoA epimerase / enoyl-CoA isomerase: Psest_2654; 3-hydroxyacyl-CoA dehydrogenase: Psest_4235.
(4) 3-Oxopalmitoyl-CoA <=> Tetradecanoyl-CoA + Acetyl-CoA. Tetradecanoyl-CoA + Acetyl-CoA <=> CoA + 3-Oxopalmitoyl-CoA (R03991, EC 2.3.1.16). Catalysed by acetyl-CoA acyltransferase: Psest_1829, Psest_2653.
(5) Tetradecanoyl-CoA => trans-Tetradec-2-enoyl-CoA. Tetradecanoyl-CoA + FAD <=> trans-Tetradec-2-enoyl-CoA + FADH2 (R03990, EC 1.3.8.7, 1.3.8.8, 1.3.99.-). Catalysed by acyl-CoA dehydrogenase: Psest_0791, Psest_2128, Psest_2669; long-chain-acyl-CoA dehydrogenase: Psest_2475; acyl-CoA dehydrogenase: Psest_2728.
(6) trans-Tetradec-2-enoyl-CoA <=> (S)-3-Hydroxytetradecanoyl-CoA. (S)-3-Hydroxytetradecanoyl-CoA <=> trans-Tetradec-2-enoyl-CoA + H2O (R04740, EC 4.2.1.17). Catalysed by enoyl-CoA hydratase: Psest_2437; 3-hydroxyacyl-CoA dehydrogenase / enoyl-CoA hydratase / 3-hydroxybutyryl-CoA epimerase / enoyl-CoA isomerase: Psest_2654.
(7) (S)-3-Hydroxytetradecanoyl-CoA <=> 3-Oxotetradecanoyl-CoA. (S)-3-Hydroxytetradecanoyl-CoA + NAD+ <=> 3-Oxotetradecanoyl-CoA + NADH (R04739, EC 1.1.1.35). Catalysed by 3-hydroxyacyl-CoA dehydrogenase / enoyl-CoA hydratase / 3-hydroxybutyryl-CoA epimerase / enoyl-CoA isomerase: Psest_2654; 3-hydroxyacyl-CoA dehydrogenase: Psest_4235.
(8) 3-Oxotetradecanoyl-CoA <=> Lauroyl-CoA + Acetyl-CoA. Lauroyl-CoA + Acetyl-CoA <=> CoA + 3-Oxotetradecanoyl-CoA (R03858, EC 2.3.1.16). Catalysed by acetyl-CoA acyltransferase: Psest_1829, Psest_2653.
(9) Lauroyl-CoA => 2-trans-Dodecenoyl-CoA. Lauroyl-CoA + FAD <=> 2-trans-Dodecenoyl-CoA + FADH2 (R03857, EC 1.3.8.7, 1.3.8.8, 1.3.99.-). Catalysed by acyl-CoA dehydrogenase: Psest_0791, Psest_2128, Psest_2669; long-chain-acyl-CoA dehydrogenase: Psest_2475; acyl-CoA dehydrogenase: Psest_2728.
(10) 2-trans-Dodecenoyl-CoA <=> (S)-3-Hydroxydodecanoyl-CoA. (S)-3-Hydroxydodecanoyl-CoA <=> 2-trans-Dodecenoyl-CoA + H2O (R04170, EC 4.2.1.17). Catalysed by enoyl-CoA hydratase: Psest_2437; 3-hydroxyacyl-CoA dehydrogenase / enoyl-CoA hydratase / 3-hydroxybutyryl-CoA epimerase / enoyl-CoA isomerase: Psest_2654.
(11) (S)-3-Hydroxydodecanoyl-CoA <=> 3-Oxododecanoyl-CoA. (S)-3-Hydroxydodecanoyl-CoA + NAD+ <=> 3-Oxododecanoyl-CoA + NADH + H+ (R04741, EC 1.1.1.35). Catalysed by 3-hydroxyacyl-CoA dehydrogenase / enoyl-CoA hydratase / 3-hydroxybutyryl-CoA epimerase / enoyl-CoA isomerase: Psest_2654; 3-hydroxyacyl-CoA dehydrogenase: Psest_4235.
(12) 3-Oxododecanoyl-CoA <=> Decanoyl-CoA + Acetyl-CoA. Decanoyl-CoA + Acetyl-CoA <=> CoA + 3-Oxododecanoyl-CoA (R04742, EC 2.3.1.16). Catalysed by acetyl-CoA acyltransferase: Psest_1829, Psest_2653.
(13) Decanoyl-CoA => trans-Dec-2-enoyl-CoA. Decanoyl-CoA + FAD <=> trans-Dec-2-enoyl-CoA + FADH2 (R04754, EC 1.3.8.7, 1.3.8.8, 1.3.99.-). Catalysed by acyl-CoA dehydrogenase: Psest_0791, Psest_2128, Psest_2669; long-chain-acyl-CoA dehydrogenase: Psest_2475; acyl-CoA dehydrogenase: Psest_2728.
(14) trans-Dec-2-enoyl-CoA <=> (S)-Hydroxydecanoyl-CoA. (S)-Hydroxydecanoyl-CoA <=> trans-Dec-2-enoyl-CoA + H2O (R04744, EC 4.2.1.17). Catalysed by enoyl-CoA hydratase: Psest_2437; 3-hydroxyacyl-CoA dehydrogenase / enoyl-CoA hydratase / 3-hydroxybutyryl-CoA epimerase / enoyl-CoA isomerase: Psest_2654.
(15) (S)-Hydroxydecanoyl-CoA <=> 3-Oxodecanoyl-CoA. (S)-Hydroxydecanoyl-CoA + NAD+ <=> 3-Oxodecanoyl-CoA + NADH + H+ (R04743, EC 1.1.1.35). Catalysed by 3-hydroxyacyl-CoA dehydrogenase: Psest_4235.
(16) 3-Oxodecanoyl-CoA <=> Octanoyl-CoA + Acetyl-CoA. Octanoyl-CoA + Acetyl-CoA <=> CoA + 3-Oxodecanoyl-CoA (R03778, EC 2.3.1.16). Catalysed by acetyl-CoA acyltransferase: Psest_1829, Psest_2653.
(17) Octanoyl-CoA => trans-Oct-2-enoyl-CoA. Octanoyl-CoA + FAD <=> trans-Oct-2-enoyl-CoA + FADH2 (R03777, EC 1.3.8.7, 1.3.8.8, 1.3.99.-). Catalysed by acyl-CoA dehydrogenase: Psest_0791, Psest_2128, Psest_2669; long-chain-acyl-CoA dehydrogenase: Psest_2475; acyl-CoA dehydrogenase: Psest_2728.
(18) trans-Oct-2-enoyl-CoA <=> (S)-3-Hydroxyoctanoyl-CoA. (S)-3-Hydroxyoctanoyl-CoA <=> trans-Oct-2-enoyl-CoA + H2O (R04746, EC 4.2.1.17). Catalysed by enoyl-CoA hydratase: Psest_2437; 3-hydroxyacyl-CoA dehydrogenase / enoyl-CoA hydratase / 3-hydroxybutyryl-CoA epimerase / enoyl-CoA isomerase: Psest_2654.
(19) (S)-3-Hydroxyoctanoyl-CoA <=> 3-Oxooctanoyl-CoA. (S)-3-Hydroxyoctanoyl-CoA + NAD+ <=> 3-Oxooctanoyl-CoA + NADH + H+ (R04745, EC 1.1.1.35). Catalysed by 3-hydroxyacyl-CoA dehydrogenase / enoyl-CoA hydratase / 3-hydroxybutyryl-CoA epimerase / enoyl-CoA isomerase: Psest_2654; 3-hydroxyacyl-CoA dehydrogenase: Psest_4235.
(20) 3-Oxooctanoyl-CoA <=> Hexanoyl-CoA + Acetyl-CoA. Hexanoyl-CoA + Acetyl-CoA <=> CoA + 3-Oxooctanoyl-CoA (R04747, EC 2.3.1.16). Catalysed by acetyl-CoA acyltransferase: Psest_1829, Psest_2653.
(21) Hexanoyl-CoA => trans-Hex-2-enoyl-CoA. Hexanoyl-CoA + FAD <=> trans-Hex-2-enoyl-CoA + FADH2 (R04751, EC 1.3.8.1, 1.3.8.7, 1.3.8.8, 1.3.99.-). Catalysed by butyryl-CoA dehydrogenase: Psest_2445; acyl-CoA dehydrogenase: Psest_0791, Psest_2128, Psest_2669; long-chain-acyl-CoA dehydrogenase: Psest_2475; acyl-CoA dehydrogenase: Psest_2728.
(22) trans-Hex-2-enoyl-CoA <=> (S)-Hydroxyhexanoyl-CoA. (S)-Hydroxyhexanoyl-CoA <=> trans-Hex-2-enoyl-CoA + H2O (R04749, EC 4.2.1.17). Catalysed by enoyl-CoA hydratase: Psest_2437; 3-hydroxyacyl-CoA dehydrogenase / enoyl-CoA hydratase / 3-hydroxybutyryl-CoA epimerase / enoyl-CoA isomerase: Psest_2654.
(23) (S)-Hydroxyhexanoyl-CoA <=> 3-Oxohexanoyl-CoA. (S)-Hydroxyhexanoyl-CoA + NAD+ <=> 3-Oxohexanoyl-CoA + NADH + H+ (R04748, EC 1.1.1.35). Catalysed by 3-hydroxyacyl-CoA dehydrogenase / enoyl-CoA hydratase / 3-hydroxybutyryl-CoA epimerase / enoyl-CoA isomerase: Psest_2654; 3-hydroxyacyl-CoA dehydrogenase: Psest_4235.
(24) 3-Oxohexanoyl-CoA <=> Butanoyl-CoA + Acetyl-CoA. Acetyl-CoA + Butanoyl-CoA <=> CoA + 3-Oxohexanoyl-CoA (R01177, EC 2.3.1.16, 2.3.1.9). Catalysed by acetyl-CoA C-acetyltransferase: Psest_1076, Psest_2446, Psest_2476; acetyl-CoA acyltransferase: Psest_1829, Psest_2653.
(25) Butanoyl-CoA <=> Crotonoyl-CoA. Butanoyl-CoA + FAD <=> FADH2 + Crotonoyl-CoA (R01175, EC 1.3.8.1, 1.3.8.7, 1.3.99.-). Catalysed by butyryl-CoA dehydrogenase: Psest_2445; acyl-CoA dehydrogenase: Psest_0791, Psest_2128, Psest_2669; acyl-CoA dehydrogenase: Psest_2728.
(26) Crotonoyl-CoA <=> (S)-3-Hydroxybutanoyl-CoA. (S)-3-Hydroxybutanoyl-CoA <=> Crotonoyl-CoA + H2O (R03026, EC 4.2.1.17). Catalysed by enoyl-CoA hydratase: Psest_2437; 3-hydroxyacyl-CoA dehydrogenase / enoyl-CoA hydratase / 3-hydroxybutyryl-CoA epimerase / enoyl-CoA isomerase: Psest_2654.
(27) (S)-3-Hydroxybutanoyl-CoA <=> Acetoacetyl-CoA. (S)-3-Hydroxybutanoyl-CoA + NAD+ <=> Acetoacetyl-CoA + NADH + H+ (R01975, EC 1.1.1.35). Catalysed by 3-hydroxyacyl-CoA dehydrogenase / enoyl-CoA hydratase / 3-hydroxybutyryl-CoA epimerase / enoyl-CoA isomerase: Psest_2654; 3-hydroxyacyl-CoA dehydrogenase: Psest_4235.
(28) Acetoacetyl-CoA <=> Acetyl-CoA. 2 Acetyl-CoA <=> CoA + Acetoacetyl-CoA (R00238, EC 2.3.1.16, 2.3.1.9). Catalysed by acetyl-CoA C-acetyltransferase: Psest_1076, Psest_2446, Psest_2476; acetyl-CoA acyltransferase: Psest_1829, Psest_2653.

Fatty acid biosynthesis, initiation (module M00082, partly present):
(1) Acetyl-CoA => Malonyl-CoA. ATP + Acetyl-CoA + HCO3- <=> ADP + Orthophosphate + Malonyl-CoA (R00742, EC 6.4.1.2). Catalysed by acetyl-CoA carboxylase, biotin carboxylase subunit: Psest_1019; acetyl-CoA carboxylase carboxyl transferase subunit alpha: Psest_2826; acetyl-CoA carboxylase carboxyl transferase subunit beta: Psest_2583; acetyl-CoA carboxylase biotin carboxyl carrier protein: Psest_1020.
(2) Malonyl-CoA => Malonyl-[acyl-carrier protein]. Malonyl-CoA + Acyl-carrier protein <=> CoA + Malonyl-[acyl-carrier protein] (R01626, EC 2.3.1.39). Catalysed by [acyl-carrier-protein] S-malonyltransferase: Psest_1687.
(3) From the substrate of step 1: Acetyl-CoA => Acetyl-[acyl-carrier protein]. Reaction R01624. No gene is listed for this step.
(4) Acetyl-[acyl-carrier protein] + Malonyl-[acyl-carrier protein] => Acetoacetyl-[acp]. Reaction R04355 (Psest_2473, Psest_3701, Psest_1690, Psest_3704), as in step 1 of module M00083.

Further reactions:
- Hexadecanoic acid => Palmitoyl-CoA. ATP + Hexadecanoic acid + CoA <=> AMP + Palmitoyl-CoA + Diphosphate (R01280, EC 6.2.1.3). Catalysed by long-chain-fatty-acid---CoA ligase: Psest_1334, Psest_1335, Psest_3472, Psest_4228.
- Hexadecanoyl-[acp] => 3-Oxostearoyl-[acp]. Hexadecanoyl-[acp] + Malonyl-[acyl-carrier protein] <=> 3-Oxostearoyl-[acp] + Acyl-carrier protein + CO2 (R07762, EC 2.3.1.179, 2.3.1.41). Catalysed by 3-oxoacyl-[acyl-carrier-protein] synthase I: Psest_2473, Psest_3701; 3-oxoacyl-[acyl-carrier-protein] synthase II: Psest_1690, Psest_3704.
- 3-Oxostearoyl-[acp] => (3R)-3-Hydroxyoctadecanoyl-[acyl-carrier protein]. 3-Oxostearoyl-[acp] + NADPH + H+ <=> (3R)-3-Hydroxyoctadecanoyl-[acyl-carrier protein] + NADP+ (R07763, EC 1.1.1.100). Catalysed by 3-oxoacyl-[acyl-carrier protein] reductase: Psest_1147, Psest_1688, Psest_2358, Psest_3703.
- (3R)-3-Hydroxyoctadecanoyl-[acyl-carrier protein] => (2E)-Octadecenoyl-[acp]. (3R)-3-Hydroxyoctadecanoyl-[acyl-carrier protein] <=> (2E)-Octadecenoyl-[acp] + H2O (R07764, EC 2.3.1.-, 4.2.1.-). Catalysed by 3-hydroxyacyl-[acyl-carrier-protein] dehydratase: Psest_2831.
- (2E)-Octadecenoyl-[acp] => Octadecanoyl-[acyl-carrier protein]. (2E)-Octadecenoyl-[acp] + NADH + H+ <=> Octadecanoyl-[acyl-carrier protein] + NAD+ (R07765, EC 1.3.1.9). Catalysed by enoyl-[acyl-carrier protein] reductase I: Psest_2063.
- Links Stearoyl-CoA and Oleoyl-CoA. Stearoyl-CoA + 2 Ferrocytochrome b5 + Oxygen + 2 H+ <=> Oleoyl-CoA + 2 Ferricytochrome b5 + 2 H2O (R02222, EC 1.14.19.1). Catalysed by stearoyl-CoA desaturase (Delta-9 desaturase): Psest_4294.

Modules complete in this genome:
- beta-Oxidation, acyl-CoA synthesis (M00086)
- Fatty acid biosynthesis, elongation (M00083)
- beta-Oxidation (M00087)
